One subsystem of AGORA2 Klebsiella pneumoniae UHKPC40, a genome-scale metabolic model of Klebsiella pneumoniae UHKPC40, version 2.01: 253 reactions and 113 genes.
Reactions are grouped by the subsystem they have in other AGORA2 strains.

1. Demand for ATP, Cytosolic
   ATP + H2O => ADP + H+ + phosphate  (cytoplasm)

2. DNA replication
   => DNA replication  (cytoplasm)
   Genes: HK46_RS00815 and (HK46_RS20620 or WP_020314742.1) and unknown gene and HK46_RS23985 and HK46_RS08045 and HK46_RS08850 and unknown genes and (WP_002917631.1 or HK46_RS13920) and unknown gene and HK46_RS20770 and HK46_RS17975 and unknown gene and HK46_RS19780 and (WP_004173845.1 or HK46_RS23975) and unknown gene and HK46_RS00850 and HK46_RS11385 and (HK46_RS24550 or WP_020314935.1 or HK46_RS08140) and HK46_RS23990 and (HK46_RS07025 or WP_002901763.1) and unknown gene and HK46_RS03675

3. Protein biosynthesis
   => Protein biosynthesis  (cytoplasm)
   Genes: HK46_RS05260 and HK46_RS11070 and HK46_RS09955 and (WP_002919147.1 or HK46_RS10980) and HK46_RS09960 and HK46_RS11085 and (HK46_RS11300 or HK46_RS28770) and (HK46_RS18410 or HK46_RS11655) and HK46_RS11060 and HK46_RS02495 and HK46_RS11055 and HK46_RS11115 and HK46_RS11125 and unknown gene and HK46_RS07360 and HK46_RS25480 and HK46_RS20025 and HK46_RS05255 and HK46_RS19705 and HK46_RS11010 and HK46_RS05245 and (HK46_RS14940 or HK46_RS16800) and HK46_RS15945 and HK46_RS11100 and HK46_RS25520 and HK46_RS11135 and HK46_RS11110 and HK46_RS24690 and HK46_RS11090 and HK46_RS02315 and unknown gene and HK46_RS07355 and HK46_RS11065 and HK46_RS13925 and HK46_RS03080 and HK46_RS02600 and HK46_RS11120 and HK46_RS11030 and HK46_RS11075 and HK46_RS05240 and HK46_RS06610 and HK46_RS11130 and HK46_RS03665 and HK46_RS04460 and HK46_RS11095 and unknown gene and HK46_RS09085 and HK46_RS11080 and HK46_RS11025 and HK46_RS19800 and HK46_RS11550 and HK46_RS23995 and HK46_RS07350 and HK46_RS22705 and HK46_RS06330 and HK46_RS02320 and HK46_RS11105 and HK46_RS22720 and HK46_RS03070 and HK46_RS06605 and HK46_RS11140 and HK46_RS11020 and HK46_RS09970 and HK46_RS14325 and HK46_RS11050 and unknown gene and (HK46_RS0126915 or HK46_RS11295) and HK46_RS11045 and HK46_RS10460 and HK46_RS05250 and HK46_RS06325 and HK46_RS21115 and HK46_RS14795 and HK46_RS02490 and HK46_RS14800 and HK46_RS11040 and HK46_RS08895

4. RNA transcription
   => RNA transcription  (cytoplasm)
   Genes: HK46_RS24875 and unknown gene and (WP_002918252.1 or HK46_RS02580) and HK46_RS22710 and (WP_004151535.1 or HK46_RS28060) and unknown gene and HK46_RS07370 and unknown gene and HK46_RS00725 and HK46_RS07365 and HK46_RS11015 and HK46_RS22980 and (WP_004174339.1 or HK46_RS13915)

Boundary reactions, cytoplasm, leaves the system: 2-(Hydroxymethyl)phenol; 4-Hydroxy-benzyl alcohol; 5-deoxyribose; 5-Methylthio-D-ribose; S-Adenosyl-4-methylthio-2-oxobutanoate; Hydroquinone; Sodium; Biotin; 5-Deoxyadenosine; KDO(2)-lipid IV(A) with laurate; [ThiS protein].

Boundary reactions, cytoplasm, both ways: 4,5-dihydroxy-2,3-pentanedione; Produced biomass; 5,6-Dimethylbenzimidazole; Sulfur; Thiocarboxy-[ThiS protein].

Boundary reactions, extracellular, both ways: (S)-propane-1,2-diol; Propane-1,3-diol; 1,5-Diaminopentane; 2-Demethylmenaquinone 8; 2-Hydroxyphenylacetate; (3,4-dihydroxyphenyl)acetate; L-dopa; 3-Hydroxyphenylacetate; 4-Aminobutanoate; (4-hydroxyphenyl)acetaldehyde; 5-Aminosalicylic Acid (Mesalamine); 5-Fluorouracil; 7-Aminoclonazepam; chenodeoxycholate; L-cysteate(1-); L-arabinitol; Acetate; N-Acetyl-5-Aminosalicylic Acid; Acetaldehyde; N-acetyl-D-glucosamine; N-Acetylisoniazid; (R)-Acetoin; Adenosine; Adenosylcobalamin; 2-Oxoglutarate; D-alanine; L-alanine; L-alanyl-L-aspartate; L-alanyl-L-glutamine; L-alanyl-L-glutamate; L-alanylglycine; L-alanyl-L-histidine; L-alanyl-L-leucine; L-alanyl-L-threonine; Allantoin; 7-Amino Nitrozepam; L-arabinose; Arabinotriose; Arbutin; L-arginine; arsenite; arsenate; L-aspartate; (R)-3-hydroxybutyrate; R R 2 3 Butanediol; butanesulfonate; benzoate; Benzamide; calcium(2+); Cob(I)alamin; Cob(II)alamin; Cadmium; cellobiose; L-cysteinylglycine; Chloramphenicol; Choline; Cholate; Citrate; Chloride; Carbon dioxide; Co2+; cytosine; Cu2+; Cytidine; Clonazepam; 2-deoxyadenosine; deoxycholic acid; Deoxycytidine; Gemcitabine; 2,2-Difluorodeoxyuridine; glycochenodeoxycholate; Deoxyguanosine; 2,3-dihydroxicinnamic acid; 3-(2,3-Dihydroxyphenyl)propanoate; Diacetyl; Deoxyinosine; Dimethyl sulfide; Dimethyl sulfoxide; Dopamine; 2-deoxy-D-ribose; Deoxyuridine; Ethanolamine; ethanesulfonate; Ethanol; formaldehyde; 5-Fluorocytosine; Fe2+; Fe3+; Ferrichrome; Formate; D-Fructose; L-Fucose 1-phosphate; L-fucose; Fumarate; D-Glucose 6-phosphate; D-Galactose; D-Galactarate; D-Galactonate; galactitol; D-Galacturonate; D-Glucosamine; glycocholate; D-glucose; D-gluconate; D-glucarate(2-); D-glucuronate; L-glutamine; L-glutamate; Glycine; Glycyl-L-asparagine; Glycyl-L-aspartate; glycine betaine; Glycerol; Glycerol 3-phosphate; Gly-Cys; Glycyl-L-glutamine; Glycyl-L-glutamate; Glycylleucine; Glycyl-L-methionine; Glycylphenylalanine; Glycylproline; Glycyl-L-tyrosine; Guanosine; proton; Hydrogen; Water; Hexadecanoate (n-C16:0); hexanesulfonate; Hg2+; L-histidine; Hypoxanthine; L-isoleucine; myo-inositol; Inosine; Isethionic acid; Isoniazid; potassium; Kestose (2 fru, 1 glc inulin-type fructo-oligosaccharide); Kestopentaose (4 fru, 1 glc inulin-type fructo-oligosaccharide); Kestotetraose (3 fru, 1 glc inulin-type fructo-oligosaccharide); D-lactate; L-lactate; Lactulose; Lactose; L-leucine; L-lysine; L-malate; Maltose; Maltohexaose; maltotriose.

Boundary reactions, extracellular, both ways: D-Mannose; D-Mannose 6-phosphate; mannotriose (beta-1,4); Melibiose; methanol; D-Methionine; L-methionine; L-methionyl-L-alanine; L-methionine-R-sulfoxide; L-Methionine Sulfoxide; magnesium; methylammonium; Mn2+; D-Mannitol; 3-(n-Morpholino)Propanesulfonic Acid; Menaquinone 8; methanesulfonate; Sodium; Nicotinate; Nicotinamide; Nitrosochloramphenicol; Ammonium; nickel; NMN; Nitrite; Nitrate; Nitrazepam, Benzalin, Neozepam; O2; octadecanoate (n-C18:0); Ornithine; oxalate(2-); Lead; p-Cresol; L-phenylalanine; Protoheme; hydrogenphosphate; Pimelate; (R)-Pantothenate; Diphosphate; Phenylpropanoate; L-proline; Putrescine; R406; R788 (Fostamatinib); Raffinose; D-ribose; Riboflavin; L-Rhamnose; Salicin; D-glucitol; D-serine; L-serine; Siroheme; sulfate; Spermidine; L-Sorbose; Stachyose; Succinate; Sucrose; sulfoacetate; Taurine; taurocholate; taurochenodeoxycholate; Taurodeoxycholic acid; Thiamin; L-threonine; Thymidine; trimethylamine; Trimethylamine N-oxide; Trehalose; L-tryptophan; thiosulfate(2-); tetradecanoate (n-C14:0); Tyramine; L-tyrosine; uracil; Urea; Uridine; L-valine; Xanthine; aldehydo-D-xylose; Xylooligosaccharide, xylotetraose; Zinc.

Subsystem: Exchange/demand reaction